# Nucleotide excision repair - Citrobacter freundii complex sp. CFNIH3
KEGG pathway cfq03420
Organism: Citrobacter freundii complex sp. CFNIH3 (Prokaryotes > Bacteria > Enterobacteria > Citrobacter)
Genes are placed on KEGG's reference pathway by orthology. The organism may not use every step.
Class: Genetic Information Processing > Replication and repair

Genes
  C2U38_09710: transcription-repair coupling factor [K03723; EC 5.6.2.4]
  C2U38_23845: excinuclease ABC subunit UvrA [K03701]
  C2U38_08060: excinuclease ABC subunit B [K03702]
  uvrC (C2U38_14755): excinuclease ABC subunit UvrC [K03703]
  C2U38_06605: RNA helicase [K03657; EC 5.6.2.4]
  C2U38_25510: DNA helicase II [K03657; EC 5.6.2.4]
  C2U38_25285: DNA polymerase I [K02335; EC 2.7.7.7]
  ligA (C2U38_17820): NAD-dependent DNA ligase LigA [K01972; EC 6.5.1.2]
  C2U38_26395: NAD-dependent DNA ligase LigB [K01972; EC 6.5.1.2]
